Folate metabolism in Homo sapiens
Subsystem of blankName (saracardoso/Metabolic_Models), a genome-scale metabolic model of Homo sapiens. It holds 62 reactions and 18 genes.

reaction | equation | compartment | EC | gene rule | PMID
MAR03925 | dihydrobiopterin + H+ + NADH => NAD+ + tetrahydrobiopterin | cytosol | 1.5.1.34 | QDPR | 7317032 Closed in the default model.
MAR04654 | folate + NADH => dihydrofolate + NAD+ | cytosol | 1.5.1.3 | DHFR2 or DHFR | 15153070, 1631094, 6882460 Closed in the default model.
MAR04332 | dihydrofolate + H+ + NADH => NAD+ + THF | cytosol | 1.5.1.3 | DHFR2 or DHFR | 15153070, 1631094, 6882460 Closed in the default model.
MAR03972 | formaldehyde + THF => 5,10-methylene-THF + H2O | cytosol | - | - | - Closed in the default model.
MAR04442 | 5,10-methenyl-THF + NADPH <=> 5,10-methylene-THF + NADP+ | cytosol | 1.5.1.5 | MTHFD1 | 12937168, 14597174, 15033905, 16171773, 23838, 3053686, 8218174
MAR04446 | 5,10-methylene-THF + 2 H+ + NADPH => 5-methyl-THF + NADP+ | cytosol | 1.5.1.20 | MTHFR | 7920641 Closed in the default model.
MAR04448 | 5,10-methylene-THF + 2 H+ + NADH => 5-methyl-THF + NAD+ | cytosol | 1.5.1.20 | MTHFR | 1119805, 2383427 Closed in the default model.
MAR08144 | 5,10-methenyl-THF + NADH <=> 5,10-methylene-THF + NAD+ | cytosol | 1.5.1.5 | MTHFD1 | -
MAR04333 | dihydrofolate + H+ + NADPH <=> NADP+ + THF | cytosol | 1.5.1.3 | DHFR2 or DHFR | 15153070, 16171773, 1631094, 6882460, 962851
MAR04338 | ATP + formate + THF => 10-formyl-THF + ADP + Pi | cytosol | 3.5.4.9, 6.3.4.3 | MTHFD1 | 12024029, 16171773, 3053686
MAR04336 | 10-formyl-THF + H2O + NADP+ => CO2 + H+ + NADPH + THF | cytosol | 1.5.1.6 | ALDH1L2 or ALDH1L1 | 10204077, 12065246, 2733692, 3196754 Closed in the default model.
MAR08108 | 4 ATP + 4 glutamate + THF => 4 ADP + 4 H+ + pentaglutamyl-folate(THF) + 4 Pi | cytosol | 6.3.2.17 | FPGS | -
MAR08109 | ATP + glutamate + pentaglutamyl-folate(THF) => ADP + H+ + hexaglutamyl-folate(THF) + Pi | cytosol | 6.3.2.17 | FPGS | -
MAR08110 | ATP + glutamate + hexaglutamyl-folate(THF) => ADP + H+ + heptaglutamyl-folate(THF) + Pi | cytosol | 6.3.2.17 | FPGS | -
MAR04503 | 10-formyl-THF + H+ <=> 5,10-methenyl-THF + H2O | cytosol | 3.5.4.9 | MTHFD1 | 12937168, 16171773, 3053686
MAR03929 | 5,10-methenyl-THF + NH3 => 5-formiminotetrahydrofolate + H+ | cytosol | 4.3.1.4 | FTCD | 10673422, 10773664, 14697341, 15272307, 7050870 Closed in the default model.
MAR07908 | 10-formyl-THF + 4 ATP + 4 glutamate => 10-formyl-THF-glu(5) + 4 ADP + 4 H+ + 4 Pi | cytosol | 6.3.2.17 | FPGS | -
MAR07910 | 10-formyl-THF-glu(5) + ATP + glutamate => 10-formyl-THF-glu(6) + ADP + H+ + Pi | cytosol | 6.3.2.17 | FPGS | -
MAR07912 | 10-formyl-THF-glu(6) + ATP + glutamate => 10-formyl-THF-glu(7) + ADP + H+ + Pi | cytosol | 6.3.2.17 | FPGS | -
MAR04655 | folate + NADPH <=> dihydrofolate + NADP+ | cytosol | 1.5.1.3 | DHFR2 or DHFR | 15153070, 16171773, 1631094, 4396284, 6882460, 962851
MAR08105 | 4 ATP + dihydrofolate + 4 glutamate => 4 ADP + 4 H+ + pentaglutamyl-folate(DHF) + 4 Pi | cytosol | 6.3.2.17 | FPGS | -
MAR08106 | ATP + glutamate + pentaglutamyl-folate(DHF) => ADP + H+ + hexaglutamyl-folate(DHF) + Pi | cytosol | 6.3.2.17 | FPGS | -
MAR08107 | ATP + glutamate + hexaglutamyl-folate(DHF) => ADP + H+ + heptaglutamyl-folate(DHF) + Pi | cytosol | 6.3.2.17 | FPGS | -
MAR04656 | folate + NADPH => dihydrofolate + NADP+ | mitochondria | 1.5.1.3 | DHFR2 or DHFR | 15153070, 16171773, 1631094, 4396284, 6882460, 962851 Closed in the default model.
MAR04335 | dihydrofolate + H+ + NADPH => NADP+ + THF | mitochondria | 1.5.1.3 | DHFR2 or DHFR | 15153070, 16171773, 1631094, 6882460, 962851 Closed in the default model.
MAR03923 | glycine + NAD+ + THF => 5,10-methylene-THF + CO2 + H+ + NADH + NH3 | mitochondria | 1.8.1.4, 2.1.2.10 | DLD and GCSH and AMT and GLDC | 7916605
MAR04444 | 5,10-methenyl-THF + NADPH <=> 5,10-methylene-THF + NADP+ | mitochondria | 1.5.1.5 | MTHFD2 or MTHFD1 or MTHFD1L | 12937168, 14597174, 15033905, 16171773, 23838, 3053686, 8218174
MAR04340 | ATP + formate + THF => 10-formyl-THF + ADP + Pi | mitochondria | 3.5.4.9, 6.3.4.3 | MTHFD2 or MTHFD1L or MTHFD2L | 12024029, 16171773, 3053686 Closed in the default model.
MAR04505 | 10-formyl-THF + H+ <=> 5,10-methenyl-THF + H2O | mitochondria | 3.5.4.9 | MTHFD2 or MTHFD1L or MTHFD2L | 12937168, 16171773, 3053686
MAR04440 | 5,10-methenyl-THF + NADH => 5,10-methylene-THF + NAD+ | mitochondria | 1.5.1.15 | MTHFD2 or MTHFD2L | 12024029, 1392622, 16171773, 3258307, 8218174 Closed in the default model.
MAR04665 | 5,10-methenyl-THF + H2O => 5-formyl-THF + H+ | mitochondria | 2.1.2.10 | DLD and GCSH and AMT and GLDC | 7916605
MAR04666 | 5-formyl-THF + ATP => 5,10-methenyl-THF + ADP + Pi | mitochondria | 6.3.3.2 | MTHFS | 12207015, 12764149, 8522195
MAR07909 | 10-formyl-THF + 4 ATP + 4 glutamate => 10-formyl-THF-glu(5) + 4 ADP + 4 H+ + 4 Pi | mitochondria | 6.3.2.17 | FPGS | -
MAR07911 | 10-formyl-THF-glu(5) + ATP + glutamate => 10-formyl-THF-glu(6) + ADP + H+ + Pi | mitochondria | 6.3.2.17 | FPGS | -
MAR07913 | 10-formyl-THF-glu(6) + ATP + glutamate => 10-formyl-THF-glu(7) + ADP + H+ + Pi | mitochondria | 6.3.2.17 | FPGS | -
MAR08115 | 4 ATP + 4 glutamate + THF => 4 ADP + 4 H+ + pentaglutamyl-folate(THF) + 4 Pi | mitochondria | 6.3.2.17 | FPGS | -
MAR08116 | ATP + glutamate + pentaglutamyl-folate(THF) => ADP + H+ + hexaglutamyl-folate(THF) + Pi | mitochondria | 6.3.2.17 | FPGS | -
MAR08117 | ATP + glutamate + hexaglutamyl-folate(THF) => ADP + H+ + heptaglutamyl-folate(THF) + Pi | mitochondria | 6.3.2.17 | FPGS | -
MAR08112 | 4 ATP + dihydrofolate + 4 glutamate => 4 ADP + 4 H+ + pentaglutamyl-folate(DHF) + 4 Pi | mitochondria | 6.3.2.17 | FPGS | -
MAR08113 | ATP + glutamate + pentaglutamyl-folate(DHF) => ADP + H+ + hexaglutamyl-folate(DHF) + Pi | mitochondria | 6.3.2.17 | FPGS | -
MAR08114 | ATP + glutamate + hexaglutamyl-folate(DHF) => ADP + H+ + heptaglutamyl-folate(DHF) + Pi | mitochondria | 6.3.2.17 | FPGS | -
MAR09726 | 5-formyl-THF + glutamate => H+ + THF + N-formyl-L-glutamate | cytosol | 2.1.2.5 | FTCD | - Closed in the default model.
MAR07922 | 10-formyl-THF-glu(7) + H2O => 10-formyl-THF-glu(6) + glutamate | extracellular | 3.4.19.9 | GGH | -
MAR07921 | 10-formyl-THF-glu(6) + H2O => 10-formyl-THF-glu(5) + glutamate | extracellular | 3.4.19.9 | GGH | -
MAR07920 | 10-formyl-THF-glu(5) + 4 H2O => 10-formyl-THF + 4 glutamate | extracellular | 3.4.19.9 | GGH | -
MAR07925 | 10-formyl-THF-glu(7) + H2O => 10-formyl-THF-glu(6) + glutamate | lysosome | 3.4.19.9 | GGH | -
MAR07919 | 10-formyl-THF-glu(6) + H2O => 10-formyl-THF-glu(5) + glutamate | lysosome | 3.4.19.9 | GGH | -
MAR07916 | 10-formyl-THF-glu(5) + 4 H2O => 10-formyl-THF + 4 glutamate | lysosome | 3.4.19.9 | GGH | -
MAR08139 | H2O + heptaglutamyl-folate(DHF) => glutamate + hexaglutamyl-folate(DHF) | extracellular | 3.4.19.9 | GGH | -
MAR08135 | H2O + hexaglutamyl-folate(DHF) => glutamate + pentaglutamyl-folate(DHF) | extracellular | 3.4.19.9 | GGH | -
MAR08129 | 4 H2O + pentaglutamyl-folate(DHF) => dihydrofolate + 4 glutamate | extracellular | 3.4.19.9 | GGH | -
MAR08140 | H2O + heptaglutamyl-folate(DHF) => glutamate + hexaglutamyl-folate(DHF) | lysosome | 3.4.19.9 | GGH | -
MAR08136 | H2O + hexaglutamyl-folate(DHF) => glutamate + pentaglutamyl-folate(DHF) | lysosome | 3.4.19.9 | GGH | -
MAR08130 | 4 H2O + pentaglutamyl-folate(DHF) => dihydrofolate + 4 glutamate | lysosome | 3.4.19.9 | GGH | -
MAR08141 | H2O + heptaglutamyl-folate(THF) => glutamate + hexaglutamyl-folate(THF) | extracellular | 3.4.19.9 | GGH | -
MAR08137 | H2O + hexaglutamyl-folate(THF) => glutamate + pentaglutamyl-folate(THF) | extracellular | 3.4.19.9 | GGH | -
MAR08132 | 4 H2O + pentaglutamyl-folate(THF) => 4 glutamate + THF | extracellular | 3.4.19.9 | GGH | -
MAR08142 | H2O + heptaglutamyl-folate(THF) => glutamate + hexaglutamyl-folate(THF) | lysosome | 3.4.19.9 | GGH | -
MAR08138 | H2O + hexaglutamyl-folate(THF) => glutamate + pentaglutamyl-folate(THF) | lysosome | 3.4.19.9 | GGH | -
MAR08133 | 4 H2O + pentaglutamyl-folate(THF) => 4 glutamate + THF | lysosome | 3.4.19.9 | GGH | -
MAR08143 | 5-formyl-THF + ATP => 5,10-methenyl-THF + ADP + Pi | cytosol | 6.3.3.2 | MTHFS | -
MAR08758 | formate + NAD+ => CO2 + NADH | cytosol | 1.5.1.6 | ALDH1L2 or ALDH1L1 | - Closed in the default model.

Genes: DLD, GCSH, AMT, GLDC, QDPR, FTCD, DHFR2, DHFR, ALDH1L2, ALDH1L1, MTHFD1, MTHFD2, MTHFD1L, MTHFD2L, MTHFR, MTHFS, FPGS, GGH